AGORA2 Pseudomonas aeruginosa MRW44 1: Aminobenzoate degradation
Organism: Pseudomonas aeruginosa MRW44 1
10 reactions and 16 genes.
Reactions are grouped by the subsystem they have in other AGORA2 strains.

1. 4 hydroxybenzoate carboxy lyase phenol forming (4HBZCL)
   4-hydroxybenzoate + H+ <-> CO2 + Phenol  (cytoplasm)
   Genes: A542_RS0100840

2. Aryl dialkyl phosphate hydrolase (ADAPH)
   Aryl dialkyl phosphate + H2O <-> Dialkyl phosphate + H+ + Phenol  (cytoplasm)
   Genes: A542_RS0107225 or WP_003112369.1

3. 4-Nitrophenyl phosphate phosphohydrolase (4NTPPH2), EC 3.1.3.1, 3.1.3.2, 3.1.3.41
   4-nitrophenyl phosphate(2-) + H2O -> H+ + phosphate + 4-Hydroxynitrobenzene, p-Nitrophenol  (cytoplasm)
   Genes: A542_RS0124870 or WP_003113164.1

4. ATP:anthranilate N-adenylyltransferase (AAT)
   anthranilate + ATP <-> N-Adenylylanthranilate + Diphosphate  (cytoplasm)
   Genes: A542_RS0110685

5. 4-aminobenzoate,NADPH:oxygen oxidoreductase (1-hydroxylating, decarboxylating) (ABZOOR)
   4-Aminobenzoate + 2 H+ + NADPH + O2 -> 4-Aminophenol + CO2 + H2O + NADP+  (cytoplasm)
   Genes: A542_RS0122055 or A542_RS0116200

6. 4-aminobenzoate,NADH:oxygen oxidoreductase (1-hydroxylating, decarboxylating) (ABZOR)
   4-Aminobenzoate + 2 H+ + NADH + O2 -> 4-Aminophenol + CO2 + H2O + NAD+  (cytoplasm)
   Genes: A542_RS0116200 or A542_RS0122055

7. Acylamide aminohydrolase (BZAMAH), EC 3.5.1.4
   Benzamide + H2O -> benzoate + Ammonium  (cytoplasm)
   Genes: A542_RS0124500 or A542_RS0109965 or A542_RS0110985

8. Digallate acylhydrolase (DGLTAH)
   Digallate + H2O <-> 2 Gallate + H+  (cytoplasm)
   Genes: WP_003113259.1 or WP_003084070.1

9. Dihydrophloroglucinol hydrolase (DHPGH)
   Dihydrophloroglucinol + H2O <-> 3-Hydroxy-5-oxohexanoate + H+  (cytoplasm)
   Genes: A542_RS0105020

10. Mandelonitrile benzaldehyde-lyase (MNBZALDL)
   Benzaldehyde cyanohydrin <-> Benzaldehyde + hydrogen cyanide  (cytoplasm)
   Genes: WP_019372366.1 or WP_003113440.1

Genes: A542_RS0100840, A542_RS0124870, WP_003113164.1, A542_RS0110685, A542_RS0122055, A542_RS0116200, A542_RS0107225, WP_003112369.1, A542_RS0124500, A542_RS0109965, A542_RS0110985, WP_003113259.1, WP_003084070.1, A542_RS0105020, WP_019372366.1, WP_003113440.1